AGORA 1.03 Lactobacillus amylolyticus DSM 11664: Reactions with no subsystem
Organism: Lactobacillus amylolyticus DSM 11664
5 reactions and 9 genes.

1. ATP synthase (four protons for one ATP) (ATPS4)
   ADP [cytosol] + 4 H+ [extracellular space] + phosphate [cytosol] => ATP [cytosol] + H2O [cytosol] + 3 H+ [cytosol]
   Genes: 585524.3.peg.595 and 585524.3.peg.596 and 585524.3.peg.597 and 585524.3.peg.598 and 585524.3.peg.599 and 585524.3.peg.600 and 585524.3.peg.601 and 585524.3.peg.602

2. NADH dehydrogenase (menaquinone-8 & 0 protons) (NADH10)
   H+ + Menaquinone 8 + NADH => Menaquinol 8 + NAD+  (cytosol)
   Genes: 585524.3.peg.1606

3. NADH dehydrogenase (ubiquinone-8 ) (NADH5)
   H+ + NADH + Ubiquinone-8 => NAD+ + Ubiquinol-8  (cytosol)
   Genes: 585524.3.peg.1606

4. NADH dehydrogenase (demethylmenaquinone-8 & 0 protons) (NADH9)
   2-Demethylmenaquinone 8 + H+ + NADH => 2-Demethylmenaquinol 8 + NAD+  (cytosol)
   Genes: 585524.3.peg.1606

5. biomass525
   0.0078094 acyl carrier protein + 0.092476 Peptidoglycan polymer (n subunits) + 0.50006 L-alanine + 0.0078094 S-Adenosyl-L-methionine + 0.28827 L-argininium(1+) + 0.23468 L-asparagine + 0.23468 L-aspartate(1-) + 40.1701 ATP + 0.0078094 calcium(2+) + 0.0078094 Chloride + 0.0078094 CoA + 0.0078094 Co2+ + 0.12988 CTP + 0.0078094 Cu2+ + 0.08898 L-cysteine + 0.011747 dATP + 0.011747 dCTP + 0.011747 dGTP + DNA replication + 0.011747 dTTP + 0.0078094 FAD + 0.0078094 Fe2+ + 0.0078094 Fe3+ + 0.25601 L-glutamine + 0.25601 L-glutamate(1-) + 0.5958 Glycine + 0.2091 GTP + 34.7965 H2O + 0.092623 L-histidine + 0.28255 L-isoleucine + 0.0078094 potassium + 0.43866 L-leucine + 0.33355 L-lysinium(1+) + 0.14934 L-methionine + 0.0078094 magnesium + 0.0078094 Mn2+ + 0.0078094 NAD+ + 0.0078094 NADP+ + 0.18056 L-phenylalanine + 0.21543 L-proline + Protein biosynthesis + 0.0078094 Pyridoxal 5-phosphate + 0.0078094 Riboflavin + RNA transcription + 0.2097 L-serine + 0.0078094 sulfate + 0.24665 L-threonine + 0.055157 L-tryptophan + 0.13425 L-tyrosine + 0.092476 Undecaprenyl diphosphate + 0.14027 UTP + 0.4116 L-valine + 0.0078094 Zinc => 0.092476 Peptidoglycan polymer (n-1 subunits) + 40 ADP + 0.0078094 apoprotein + Produced biomass + 40 H+ + 39.9922 phosphate + 0.6024 Diphosphate  (cytosol)

Genes: 585524.3.peg.595, 585524.3.peg.596, 585524.3.peg.597, 585524.3.peg.598, 585524.3.peg.599, 585524.3.peg.600, 585524.3.peg.601, 585524.3.peg.602, 585524.3.peg.1606